Pentose phosphate pathway in an organism or community that the file does not name
Subsystem of mut-medium (babakml/FBA_perturbation), a genome-scale metabolic model of an organism or community that the file does not name. It holds 7 reactions and 5 genes.
The model file names no subsystems; reactions are grouped by the subsystem or pathway that their identifiers have in BiGG, VMH, KEGG or MetaCyc, so a group may be only a fragment of its pathway.

- H2O + 6-phospho-D-glucono-1,5-lactone => H+ + 6-Phospho-D-gluconate in the cytosol. 6-phosphogluconolactonase (EC 3.1.1.31), encoded by EF1918.
- D-Glucose 6-phosphate <=> Beta D glucose 6 phosphate in the cytosol. Glucose-6-phosphate isomerase (EC 5.3.1.9), encoded by EF1416.
- Alpha-D-Ribose 5-phosphate <=> D-Ribulose 5-phosphate in the cytosol. ribose-5-phosphate isomerase (EC 5.3.1.6), encoded by EF0197.
- D-Ribulose 5-phosphate <=> D-Xylulose 5-phosphate in the cytosol. ribulose 5-phosphate 3-epimerase (EC 5.1.3.1), encoded by EF3118 or EF1130.
- Phosphate + D-Xylulose 5-phosphate <=> H2O + Acetyl phosphate + Glyceraldehyde 3-phosphate in the cytosol. phosphoketolase (EC 4.1.2.9), encoded by unknown gene.
- Alpha-D-Ribose 5-phosphate + D-Xylulose 5-phosphate <=> Glyceraldehyde 3-phosphate + Sedoheptulose 7-phosphate in the cytosol. transketolase (EC 2.2.1.1), encoded by unknown gene.
- D-Erythrose 4-phosphate + D-Xylulose 5-phosphate <=> D-Fructose 6-phosphate + Glyceraldehyde 3-phosphate in the cytosol. transketolase (EC 2.2.1.1), encoded by unknown gene.

Genes: EF1918, EF1416, EF3118, EF1130, EF0197